One subsystem of universal_model_io (krotlkpt/D_glgC_FBA), a genome-scale metabolic model of an organism or community that the file does not name: 885 reactions (part 2 of 5).
The model file names no subsystems; reactions are grouped by the subsystem or pathway that their identifiers have in BiGG, VMH, KEGG or MetaCyc, so a group may be only a fragment of its pathway.

- 5 CoA + 3 FAD + 5 H2O + Linoleic coenzyme A + 5 NAD+ → 5 Acetyl-CoA + 3 FADH2 + 5 H+ + 5 NADH + Octanoyl-CoA (n-C8:0CoA) in the mitochondrion. Beta oxidation of fatty acid, no gene assigned.
- 5 CoA + 3 FAD + 5 H2O + Linoelaidyl coenzyme A + 5 NAD+ → 5 Acetyl-CoA + 3 FADH2 + 5 H+ + 5 NADH + Octanoyl-CoA (n-C8:0CoA) in the mitochondrion. Beta oxidation of fatty acid, no gene assigned.
- CoA + Dihomo-gamma-linolenyl coenzyme A + FAD + H2O + NAD+ → Acetyl-CoA + FADH2 + H+ + Gamma-linolenoyl-CoA + NADH in the mitochondrion. Beta oxidation of fatty acid, no gene assigned.
- CoA + FAD + H2O + Gamma-linolenoyl-CoA + NAD+ → Acetyl-CoA + C16:3 fatty acyl-coa, derived from C18:3 + FADH2 + H+ + NADH in the mitochondrion. Beta oxidation of long chain fatty acid, no gene assigned.
- C16:3 fatty acyl-coa, derived from C18:3 + CoA + FAD + H2O + NAD+ + NADPH → Acetyl-CoA + C14:2 fatty acyl-coa, derived from C18:3 + FADH2 + NADH + NADP+ in the mitochondrion. Beta oxidation of long chain fatty acid, no gene assigned.
- C14:2 fatty acyl-coa, derived from C18:3 + CoA + FAD + H2O + NAD+ → Acetyl-CoA + C12:2 fatty acyl-coa, derived from C18:3 + FADH2 + H+ + NADH in the mitochondrion. Beta oxidation of long chain fatty acid, no gene assigned.
- C12:2 fatty acyl-coa, derived from C18:3 + CoA + H2O + NAD+ → Acetyl-CoA + C10:1 fatty acyl-coa + H+ + NADH in the mitochondrion. Beta oxidation of long chain fatty acid, no gene assigned.
- C10:1 fatty acyl-coa + CoA + FAD + H2O + NAD+ + NADPH → Acetyl-CoA + FADH2 + NADH + NADP+ + Octanoyl-CoA (n-C8:0CoA) in the mitochondrion. Beta oxidation of fatty acid, no gene assigned.
- CoA + FAD + H2O + Gamma-linolenoyl-CoA + NAD+ → 4,7,10-Hexadecatrienoyl Coenzyme A + Acetyl-CoA + FADH2 + H+ + NADH in the mitochondrion. Fatty Acid Beta Oxidation (C18:3->C16:3), Mitochondrial, no gene assigned.
- 4,7,10-Hexadecatrienoyl Coenzyme A + FAD → FADH2 + 2,4,7,10-Hexadecatetraenoyl Coenzyme A in the mitochondrion. Fatty Acid Beta Oxidation (C16:3->C16:4), Mitochondrial, no gene assigned.
- H+ + 2,4,7,10-Hexadecatetraenoyl Coenzyme A + NADPH → 3,7,10-Hexadecatrienoyl Coenzyme A + NADP+ in the mitochondrion. Fatty Acid Beta Oxidation (C16:4->C16:3), Mitochondrial, no gene assigned.
- 3,7,10-Hexadecatrienoyl Coenzyme A → 2,7,10-Hexadecatrienoyl Coenzyme A in the mitochondrion. Isomerization (C16:3), Mitochondrial, no gene assigned.
- 2,7,10-Hexadecatrienoyl Coenzyme A + CoA + H2O + NAD+ → Acetyl-CoA + H+ + NADH + 5,8-Tetradecadienoyl Coenzyme A in the mitochondrion. Fatty Acid Beta Oxidation (C16:3->C14:2), Mitochondrial, no gene assigned.
- CoA + FAD + H2O + NAD+ + 5,8-Tetradecadienoyl Coenzyme A → 3,6-Dodecadienoyl Coenzyme A + Acetyl-CoA + FADH2 + H+ + NADH in the mitochondrion. Fatty Acid Beta Oxidation (C14:2->C12:2), Mitochondrial, no gene assigned.
- 3,6-Dodecadienoyl Coenzyme A → 2,6-Dodecadienoyl Coenzyme A in the mitochondrion. Isomerization (C12:2), Mitochondrial, no gene assigned.
- 2,6-Dodecadienoyl Coenzyme A + CoA + H2O + NAD+ → Acetyl-CoA + 4-Decenoyl Coenzyme A + H+ + NADH in the mitochondrion. Fatty Acid Beta Oxidation (C12:2->C10:1), Mitochondrial, no gene assigned.
- 4-Decenoyl Coenzyme A + O2 → 2,4-Decadienoyl Coenzyme A + Hydrogen peroxide in the mitochondrion. Acyl Coenzyme A Oxidase, no gene assigned.
- 2,4-Decadienoyl Coenzyme A + H+ + NADH → 3-Decenoyl Coenzyme A + NAD+ in the mitochondrion. 2, 4-Dienoyl Coenzyme A Reductase (NADPH), no gene assigned.
- 2,4-Decadienoyl Coenzyme A + H+ + NADPH → 3-Decenoyl Coenzyme A + NADP+ in the mitochondrion. Reduction (C10:2->C10:1), Mitochondrial, no gene assigned.
- 4-Decenoyl Coenzyme A + FAD → 2,4-Decadienoyl Coenzyme A + FADH2 in the mitochondrion. Fatty Acid Beta Oxidation (C10:1->C10:2), Mitochondrial, no gene assigned.
- 5 CoA + 5 H2O + Gamma-linolenoyl-CoA + 5 NAD+ + 2 O2 → 5 Acetyl-CoA + 2 Hydrogen peroxide + 5 H+ + 5 NADH + Octanoyl-CoA (n-C8:0CoA) in the mitochondrion. Beta oxidation of fatty acid, no gene assigned.
- Adrenyl coenzyme A + CoA + FAD + H2O + NAD+ → Acetyl-CoA + C20:4-CoA + FADH2 + H+ + NADH in the mitochondrion. Beta oxidation of long chain fatty acid, no gene assigned.
- C20:4-CoA + 9 CoA + 5 FAD + 9 H2O + 9 NAD+ → 10 Acetyl-CoA + 5 FADH2 + 9 H+ + 9 NADH in the mitochondrion. Beta oxidation of long chain fatty acid, no gene assigned.
- C20:4-CoA + CoA + FAD + H2O + NAD+ → Acetyl-CoA + C18:4 fatty acyl-coa + FADH2 + H+ + NADH in the mitochondrion. Beta oxidation of long chain fatty acid, no gene assigned.
- C18:4 fatty acyl-coa + CoA + H2O + NAD+ → Acetyl-CoA + C16:3 fatty acyl-coa, derived from C18:3 + H+ + NADH in the mitochondrion. Beta oxidation of long chain fatty acid, no gene assigned.
- C20:4-CoA + O2 → 2-Trans-Cis,Cis,Cis,Cis-4,8,11,14-Eicosapentaenoyl Coenzyme A + Hydrogen peroxide in the mitochondrion. Acyl Coenzyme A Oxidase, no gene assigned.
- Cervonyl coenzyme A + 10 CoA + 4 FAD + 10 H2O + 10 NAD+ → 11 Acetyl-CoA + 4 FADH2 + 10 H+ + 10 NADH in the mitochondrion. Beta oxidation of long chain fatty acid, no gene assigned.
- Cervonyl coenzyme A + CoA + H2O + NAD+ → Acetyl-CoA + H+ + NADH + Timnodonyl coenzyme A in the mitochondrion. Beta oxidation of long chain fatty acid, no gene assigned.
- CoA + H2O + NAD+ + Timnodonyl coenzyme A → Acetyl-CoA + H+ + NADH + Stearidonyl coenzyme A in the mitochondrion. Beta oxidation of fatty acid, no gene assigned.
- 5 CoA + FAD + 5 H2O + 5 NAD+ + Stearidonyl coenzyme A → 5 Acetyl-CoA + FADH2 + 5 H+ + 5 NADH + Octanoyl-CoA (n-C8:0CoA) in the mitochondrion. Beta oxidation of fatty acid, no gene assigned.
- CoA + FAD + H2O + NAD+ + Stearidonyl coenzyme A → 4,7,10,13-Hexadecatetraenoyl Coenzyme A + Acetyl-CoA + FADH2 + H+ + NADH in the mitochondrion. Fatty Acid Beta Oxidation (C18:4->C16:4), Mitochondrial, no gene assigned.
- 4,7,10,13-Hexadecatetraenoyl Coenzyme A + FAD → FADH2 + 2,4,7,10,13-Hexadecapentaenoyl Coenzyme A in the mitochondrion. Fatty Acid Beta Oxidation (C16:4->C16:5), Mitochondrial, no gene assigned.
- H+ + 2,4,7,10,13-Hexadecapentaenoyl Coenzyme A + NADPH → 3,7,10,13-Hexadecatetraenoyl Coenzyme A + NADP+ in the mitochondrion. Fatty Acid Beta Oxidation (C16:5->C16:4), Mitochondrial, no gene assigned.
- 3,7,10,13-Hexadecatetraenoyl Coenzyme A → 2,7,10,13-Hexadecatetraenoyl Coenzyme A in the mitochondrion. Isomerization (C16:4), Mitochondrial, no gene assigned.
- 2,7,10,13-Hexadecatetraenoyl Coenzyme A + CoA + H2O + NAD+ → 5,8,11-Tetradecatrienoyl Coenzyme A + Acetyl-CoA + H+ + NADH in the mitochondrion. Fatty Acid Beta Oxidation (C16:4->C14:3), Mitochondrial, no gene assigned.
- 5,8,11-Tetradecatrienoyl Coenzyme A + CoA + FAD + H2O + NAD+ → 3,6,9-Dodecatrienoyl Coenzyme A + Acetyl-CoA + FADH2 + H+ + NADH in the mitochondrion. Fatty Acid Beta Oxidation (C14:3->C12:3), Mitochondrial, no gene assigned.
- 3,6,9-Dodecatrienoyl Coenzyme A → 2,6,9-Dodecatrienoyl Coenzyme A in the mitochondrion. Isomerization (C12:3), Mitochondrial, no gene assigned.
- 2,6,9-Dodecatrienoyl Coenzyme A + CoA + H2O + NAD+ → Acetyl-CoA + 4,7-Decadienoyl Coenzyme A + H+ + NADH in the mitochondrion. Fatty Acid Beta Oxidation (C12:3->C10:2), Mitochondrial, no gene assigned.
- 4,7-Decadienoyl Coenzyme A + FAD → 2,4,7-Decatrienoyl Coenzyme A + FADH2 in the mitochondrion. Fatty Acid Beta Oxidation (C10:2->C10:3), Mitochondrial, no gene assigned.
- 2,4,7-Decatrienoyl Coenzyme A + H+ + NADPH → 3,7-Decadienoyl Coenzyme A + NADP+ in the mitochondrion. Fatty Acid Beta Oxidation (C10:3->C10:2), Mitochondrial, no gene assigned.
- 3,7-Decadienoyl Coenzyme A → 2,7-Decadienoyl Coenzyme A in the mitochondrion. Isomerization (C10:2), Mitochondrial, no gene assigned.
- 2,7-Decadienoyl Coenzyme A + CoA + H2O + NAD+ → Acetyl-CoA + H+ + NADH + 5-Octenoyl Coenzyme A in the mitochondrion. Fatty Acid Beta Oxidation (C10:2->C8:1), Mitochondrial, no gene assigned.
- CoA + FAD + H2O + NAD+ + 5-Octenoyl Coenzyme A → Acetyl-CoA + FADH2 + H+ + 3-Hexenoyl Coenzyme A + NADH in the mitochondrion. Fatty Acid Beta Oxidation (C8:1->C6:1), Mitochondrial, no gene assigned.
- 3-Hexenoyl Coenzyme A → Trans-Hex-2-enoyl-CoA in the mitochondrion. Isomerization (C6:1), Mitochondrial, no gene assigned.
- 8 CoA + 4 FAD + 8 H2O + 8 NAD+ + Stearidonyl coenzyme A → 9 Acetyl-CoA + 4 FADH2 + 8 H+ + 8 NADH in the mitochondrion. Enoyl Coenzyme A Hydratase, no gene assigned.
- CoA + FAD + H2O + NAD+ + Stearidonyl coenzyme A → Acetyl-CoA + C16:4 fatty acyl-coa, derived from C18:4 + FADH2 + H+ + NADH in the mitochondrion. Beta oxidation of fatty acid, no gene assigned.
- C16:4 fatty acyl-coa, derived from C18:4 + CoA + FAD + H2O + NAD+ + NADPH → Acetyl-CoA + C14:3 fatty acyl-coa, derived from C18:3 + FADH2 + NADH + NADP+ in the mitochondrion. Beta oxidation of fatty acid, no gene assigned.
- C14:3 fatty acyl-coa, derived from C18:3 + CoA + FAD + H2O + NAD+ → Acetyl-CoA + C12:3 fatty acyl-coa, derived from C18:3 + FADH2 + H+ + NADH in the mitochondrion. Beta oxidation of fatty acid, no gene assigned.
- C12:3 fatty acyl-coa, derived from C18:3 + CoA + H2O + NAD+ → Acetyl-CoA + C10:2 fatty acyl-coa, derived from C18:3 + H+ + NADH in the mitochondrion. Beta oxidation of fatty acid, no gene assigned.
- C10:2 fatty acyl-coa, derived from C18:3 + CoA + FAD + H2O + NAD+ + NADPH → Acetyl-CoA + C8:1 fatty acyl-coa, derived from C18:3 + FADH2 + NADH + NADP+ in the mitochondrion. Beta oxidation of fatty acid, no gene assigned.
- C8:1 fatty acyl-coa, derived from C18:3 + CoA + FAD + H2O + NAD+ → Acetyl-CoA + C6:1 fatty acyl-coa, derived from C18:3 + FADH2 + H+ + NADH in the mitochondrion. Beta oxidation of fatty acid, no gene assigned.
- C6:1 fatty acyl-coa, derived from C18:3 + CoA + H2O + NAD+ → Acetyl-CoA + Butanoyl-CoA + H+ + NADH in the mitochondrion. Beta oxidation of fatty acid, no gene assigned.
- CoA + FAD + H2O + NAD+ + Timnodonyl coenzyme A → Acetyl-CoA + C18:5 fatty acyl-coa, derived from C20:5 + FADH2 + H+ + NADH in the mitochondrion. Beta oxidation of fatty acid, no gene assigned.
- C18:5 fatty acyl-coa, derived from C20:5 + CoA + H2O + NAD+ → Acetyl-CoA + C16:4 fatty acyl-coa, derived from C18:4 + H+ + NADH in the mitochondrion. Beta oxidation of fatty acid, no gene assigned.
- 9 CoA + 4 FAD + 9 H2O + 9 NAD+ + Timnodonyl coenzyme A → 10 Acetyl-CoA + 4 FADH2 + 9 H+ + 9 NADH in the mitochondrion. Enoyl Coenzyme A Hydratase, no gene assigned.
- H2O + Gamma-linolenoyl-CoA → CoA + H+ + Gamma-linolenic acid in the cytosol. Gamma-Linolenoyl-CoA hydrolase (18:3(6Z,9Z,12Z)) (EC 3.1.2.2), no gene assigned.
- (R)-3-Hydroxybutyryl-CoA [mitochondrion] → (R)-3-Hydroxybutyryl-CoA [cytosol]. Transport of (R)-3-hydroxybutanoyl-CoA into cytosol, no gene assigned.
- C8:1fatty acyl-carnitine, derived from C18:4 [peroxisome] → C8:1fatty acyl-carnitine, derived from C18:4 [cytosol]. Beta oxidation of fatty acid, no gene assigned.
- C8:1fatty acyl-carnitine, derived from C18:4 [cytosol] → C8:1fatty acyl-carnitine, derived from C18:4 [mitochondrion]. Beta oxidation of fatty acid, no gene assigned.
- CoA + 4,8 dimethylnonanoyl-CoA + FAD + H2O + NAD+ → Acetyl-CoA + 2,6 dimethylheptanoyl-CoA + FADH2 + H+ + NADH in the mitochondrion. Beta oxidation of long chain fatty acid, no gene assigned.
- H2O + NAD+ + 2-Hydroxyphytanoyl-CoA → Formyl-CoA(4-) + 2 H+ + NADH + Pristanic acid in the peroxisome. Fatty acid alpha oxidation(2-Hydroxyphytanoyl-CoA)(nad)x, no gene assigned.
- ATP C10H12N5O13P3 + CoA + Pristanic acid → (2R)-pristanoyl-CoA + AMP C10H12N5O7P + Diphosphate in the peroxisome. RE3079X, no gene assigned.
- (2R)-pristanoyl-CoA → Pristanoyl-CoA; 2,6,10,14-tetramethylpentadecanoyl-CoA in the peroxisome. Alpha-Methylacyl Coenzyme A Racemase, no gene assigned.
- CoA + H2O + NAD+ + O2 + Pristanoyl-CoA; 2,6,10,14-tetramethylpentadecanoyl-CoA → C13 (trimethyl) fatty acyl-coa + Hydrogen peroxide + H+ + NADH + Propanoyl-CoA in the peroxisome. Peroxisomal lumped long chain fatty acid oxidation, no gene assigned.
- C13 (trimethyl) fatty acyl-coa + CoA + H2O + NAD+ + O2 → Acetyl-CoA + C11 (trimethyl) fatty acyl-coa + Hydrogen peroxide + H+ + NADH in the peroxisome. Peroxisomal lumped long chain fatty acid oxidation, no gene assigned.
- Acetyl-CoA + H2O → Acetate + CoA + H+ in the peroxisome. Choloyl Coenzyme A Hydrolase, no gene assigned.
- C11 (trimethyl) fatty acyl-coa + CoA + H2O + NAD+ + O2 → 4,8 dimethylnonanoyl-CoA + Hydrogen peroxide + H+ + NADH + Propanoyl-CoA in the peroxisome. Peroxisomal lumped long chain fatty acid oxidation, no gene assigned.
- CoA + H2O + NAD+ + O2 + Pristanoyl-CoA; 2,6,10,14-tetramethylpentadecanoyl-CoA → Hydrogen peroxide + H+ + NADH + Propanoyl-CoA + 4,8,12-Trimethyl Tridecanoyl Coenzyme A in the peroxisome. Fatty Acid Beta Oxidation (C15Br->C13Br), Peroxisomal, no gene assigned.
- CoA + H2O + NAD+ + O2 + 4,8,12-Trimethyl Tridecanoyl Coenzyme A → Acetyl-CoA + Hydrogen peroxide + H+ + NADH + 2,6,10-Trimethyl Undecanoyl Coenzyme A in the peroxisome. Fatty Acid Beta Oxidation (C13Br->C11Br), Peroxisomal, no gene assigned.
- CoA + H2O + H+ + NAD+ + O2 + 2,6,10-Trimethyl Undecanoyl Coenzyme A → 4,8 dimethylnonanoyl-CoA + Hydrogen peroxide + NADH + Propanoyl-CoA in the peroxisome. Fatty Acid Beta Oxidation (C11Br->C9Br), Peroxisomal, no gene assigned.
- ATP C10H12N5O13P3 + CoA + Pristanic acid → AMP C10H12N5O7P + Diphosphate + Pristanoyl-CoA; 2,6,10,14-tetramethylpentadecanoyl-CoA in the peroxisome. Fatty acid activation(C15)x, no gene assigned.
- ATP C10H12N5O13P3 + CoA + Pristanic acid → (2S)-Pristanoyl Coenzyme A + AMP C10H12N5O7P + Diphosphate in the peroxisome. Long-Chain-Fatty-Acid- Coenzyme A Ligase, no gene assigned.
- (2S)-Pristanoyl Coenzyme A + O2 → Trans-2,3-Dehydropristanoyl Coenzyme A + Hydrogen peroxide in the peroxisome. Acyl Coenzyme A Oxidase, no gene assigned.
- Trans-2,3-Dehydropristanoyl Coenzyme A + H2O → 3(R)-Hydroxy-Pristanoyl Coenzyme A in the peroxisome. Enoyl Coenzyme A Hydratase, no gene assigned.
- 3(R)-Hydroxy-Pristanoyl Coenzyme A + NAD+ → 3-Oxopristanoyl Coenzyme A + H+ + NADH in the peroxisome. 3-Hydroxyacyl Coenzyme A Dehydrogenase, no gene assigned.
- 3-Oxopristanoyl Coenzyme A + CoA → Propanoyl-CoA + 4,8,12-Trimethyl Tridecanoyl Coenzyme A in the peroxisome. 4, 8, 12-Trimethyltridecanoyl Coenzyme A:Propanoyl Coenzyme A C2-4, 8, 12-Trimethyltridecanoyltransferase, no gene assigned.
- (2S)-Pristanoyl Coenzyme A → (2R)-pristanoyl-CoA in the peroxisome. Alpha-Methylacyl Coenzyme A Racemase, no gene assigned.
- ATP C10H12N5O13P3 + CoA + Phytanic acid → AMP C10H12N5O7P + Phytanoyl-CoA(4-) + Diphosphate in the peroxisome. Phyt fatty acid activation (EC 6.2.1.24), no gene assigned.
- CoA + FAD + H2O + Linoelaidyl coenzyme A + NAD+ → Acetyl-CoA + C16:2 fatty acyl-coa, derived from C18:2 + FADH2 + H+ + NADH in the mitochondrion. Beta oxidation of fatty acid, no gene assigned.
- C16:2 fatty acyl-coa, derived from C18:2 + CoA + FAD + H2O + NAD+ → Acetyl-CoA + C14:2 fatty acyl-coa, derived from C18:2 + FADH2 + H+ + NADH in the mitochondrion. Beta oxidation of fatty acid, no gene assigned.
- C14:2 fatty acyl-coa, derived from C18:2 + CoA + FAD + H2O + NAD+ → Acetyl-CoA + C12:2 fatty acyl-coa, derived from C18:2 + FADH2 + H+ + NADH in the mitochondrion. Beta oxidation of fatty acid, no gene assigned.
- C12:2 fatty acyl-coa, derived from C18:2 + CoA + H2O + NAD+ → Acetyl-CoA + C10:1 fatty acyl-coa, derived from C18:2 + H+ + NADH in the mitochondrion. Beta oxidation of fatty acid, no gene assigned.
- C10:1 fatty acyl-coa, derived from C18:2 + CoA + FAD + H2O + NAD+ + NADPH → Acetyl-CoA + FADH2 + NADH + NADP+ + Octanoyl-CoA (n-C8:0CoA) in the mitochondrion. Beta oxidation of fatty acid, no gene assigned.
- CoA + FAD + H2O + Alpha-Linolenoyl-CoA + NAD+ → Acetyl-CoA + C16:3 fatty acyl-coa, derived from C18:3 + FADH2 + H+ + NADH in the mitochondrion. Beta oxidation of fatty acid, no gene assigned.
- C16:3 fatty acyl-coa, derived from C18:3 + CoA + FAD + H2O + NAD+ → Acetyl-CoA + C14:3 fatty acyl-coa, derived from C18:3 + FADH2 + H+ + NADH in the mitochondrion. Beta oxidation of fatty acid, no gene assigned.
- CoA + H2O + NAD+ + O2 + Stearidonyl coenzyme A → Acetyl-CoA + C16:4 fatty acyl-coa, derived from C18:4 + Hydrogen peroxide + H+ + NADH in the peroxisome. Beta oxidation of fatty acid, no gene assigned.
- C16:4 fatty acyl-coa, derived from C18:4 [peroxisome] + CoA [peroxisome] + H2O [peroxisome] + NAD+ [peroxisome] + NADPH [mitochondrion] + O2 [peroxisome] → Acetyl-CoA [peroxisome] + C14:3 fatty acyl-coa, derived from C18:3 [peroxisome] + Hydrogen peroxide [peroxisome] + NADH [peroxisome] + NADP+ [peroxisome]. Beta oxidation of fatty acid, no gene assigned.
- C14:3 fatty acyl-coa, derived from C18:3 + CoA + H2O + NAD+ + O2 → Acetyl-CoA + C12:3 fatty acyl-coa, derived from C18:3 + Hydrogen peroxide + H+ + NADH in the peroxisome. Beta oxidation of fatty acid, no gene assigned.
- C12:3 fatty acyl-coa, derived from C18:3 + CoA + H2O + NAD+ → Acetyl-CoA + C10:2 fatty acyl-coa, derived from C18:3 + H+ + NADH in the peroxisome. Beta oxidation of fatty acid, no gene assigned.
- C10:2 fatty acyl-coa, derived from C18:3 + CoA + H2O + NAD+ + NADPH + O2 → Acetyl-CoA + C8:1 fatty acyl-coa, derived from C18:3 + Hydrogen peroxide + NADH + NADP+ in the peroxisome. Beta oxidation of fatty acid, no gene assigned.
- C8:1 fatty acyl-coa, derived from C18:3 + L-Carnitine → C8:1fatty acyl-carnitine, derived from C18:3 + CoA in the peroxisome. Beta oxidation of fatty acid, no gene assigned.
- C8:1fatty acyl-carnitine, derived from C18:3 [peroxisome] → C8:1fatty acyl-carnitine, derived from C18:3 [cytosol]. Beta oxidation of fatty acid, no gene assigned.
- C8:1fatty acyl-carnitine, derived from C18:3 [cytosol] → C8:1fatty acyl-carnitine, derived from C18:3 [mitochondrion]. Beta oxidation of fatty acid, no gene assigned.
- C8:1fatty acyl-carnitine, derived from C18:3 + CoA → C8:1 fatty acyl-coa, derived from C18:3 + L-Carnitine in the mitochondrion. C8:1 (from C18:3) transport into the mitochondria, no gene assigned.
- Cervonyl coenzyme A + CoA + FAD + H2O + NAD+ + NADPH → Acetyl-CoA + FADH2 + NADH + NADP+ + Timnodonyl coenzyme A in the mitochondrion. Beta oxidation of long chain fatty acid, no gene assigned.
- Diglyceride + H2O → Rtotal c + H+ + Monoacylglycerol 2 in the extracellular space. Lipase, extracellular, no gene assigned.
- H2O + Monoacylglycerol 2 → R total 2 position + Glycerol + H+ in the extracellular space. Lipase, extracellular, no gene assigned.
- (3S)-3-hydroxylinoleoyl-CoA + NAD+ → 3-oxolinoleoyl-CoA; 3-oxo-(9Z,12Z)-9,12-Octadecadienoyl CoA + H+ + NADH in the cytosol. RE0512, no gene assigned.
- 3(S)-hydroxy-5Z,8Z-tetradecadienoyl-CoA + NAD+ → 3-oxo-cis,cis-5,8-tetradecadienoyl-CoA + H+ + NADH in the cytosol. RE1526, no gene assigned.
- (S)-3-hydroxypalmitoleoyl-CoA + NAD+ → 3-oxopalmitoleoyl-CoA + H+ + NADH in the cytosol. RE2908, no gene assigned.
- Cis-(3S)-hydroxytetradec-7-enoyl-CoA + NAD+ → 3-oxomyrist-7-enoyl-CoA + H+ + NADH in the cytosol. RE2909, no gene assigned.
- (3S,7R,11R)-phytanate + ATP C10H12N5O13P3 + CoA → 3(S)-phytanoyl-CoA + AMP C10H12N5O7P + Diphosphate in the cytosol. RE3075, no gene assigned.
- (2R,6S,10S)-pristanate + ATP C10H12N5O13P3 + CoA → (2R)-pristanoyl-CoA + AMP C10H12N5O7P + Diphosphate in the cytosol. RE3079, no gene assigned.
- H+ + Gamma-linolenoyl-CoA + Malonyl CoA C24H33N7O19P3S → 3-oxo-dihomo-gama-linolenoyl-CoA + CO2 + CoA in the cytosol. RE3103, no gene assigned.
- 3-oxo-tetracosa-9,12,15,18-all-cis-tetraenoyl-CoA + H+ + NADPH → 3(S)-hydroxy-tetracosa-12,15,18,21-all-cis-tetraenoyl-CoA + NADP+ in the endoplasmic reticulum. RE3154, no gene assigned.
- 3(S)-hydroxy-tetracosa-12,15,18,21-all-cis-tetraenoyl-CoA → 2-trans-9,12,15,18-all-cis-tetracosapentaenoyl-CoA + H2O in the endoplasmic reticulum. RE3155, no gene assigned.
- 2-trans-9,12,15,18-all-cis-tetracosapentaenoyl-CoA + H+ + NADPH → Tetracosa-9,12,15,18-all-cis-tetraenoyl-CoA + NADP+ in the endoplasmic reticulum. RE3150, no gene assigned.
- 3(S)-hydroxy-tetracosa-12,15,18,21-all-cis-tetraenoyl-CoA → Trans,cis,cis,cis,cis-2,12,15,18,21-tetracosapentaenoyl-CoA + H2O in the endoplasmic reticulum. RE3176, no gene assigned.
- Trans,cis,cis,cis,cis-2,12,15,18,21-tetracosapentaenoyl-CoA + H+ + NADPH → All-cis-12,15,18,21-tetracosatetraenoyl-CoA + NADP+ in the endoplasmic reticulum. RE3173, no gene assigned.
- 24(R),25(R)-varanoyl-CoA; (24R,25R)-3alpha,7alpha,12alpha,24-tetrahydroxy-5beta-cholestan-26-oyl-CoA + NAD+ → 3alpha,7alpha,12alpha-Trihydroxy-5beta-24-oxocholestanoyl-CoA + H+ + NADH in the cytosol. RE3250, no gene assigned.
- Arachidonic acid + CoA + H+ → C20:4-CoA + H2O in the peroxisome. Palmitoyl-CoA hydrolase Fatty acid elongation in mitochondria EC:3.1.2.22 EC:3.1.2.2, no gene assigned.
- C20:4-CoA + CoA + H2O + NAD+ + O2 → Acetyl-CoA + C18:4 fatty acyl-coa + Hydrogen peroxide + H+ + NADH in the peroxisome. Beta oxidation of long chain fatty acid, no gene assigned.
- C18:4 fatty acyl-coa + CoA + H2O + NAD+ → Acetyl-CoA + C16:3 fatty acyl-coa, derived from C18:3 + H+ + NADH in the peroxisome. Beta oxidation of long chain fatty acid, no gene assigned.
- C16:3 fatty acyl-coa, derived from C18:3 + CoA + H2O + NAD+ + NADPH + O2 → Acetyl-CoA + C14:2 fatty acyl-coa, derived from C18:3 + Hydrogen peroxide + NADH + NADP+ in the peroxisome. Beta oxidation of long chain fatty acid, no gene assigned.
- C14:2 fatty acyl-coa, derived from C18:3 + CoA + H2O + NAD+ + O2 → Acetyl-CoA + C12:2 fatty acyl-coa, derived from C18:3 + Hydrogen peroxide + H+ + NADH in the peroxisome. Beta oxidation of long chain fatty acid, no gene assigned.
- C12:2 fatty acyl-coa, derived from C18:3 + CoA + H2O + NAD+ → Acetyl-CoA + C10:1 fatty acyl-coa + H+ + NADH in the peroxisome. Beta oxidation of long chain fatty acid, no gene assigned.
- C10:1 fatty acyl-coa + CoA + H2O + NAD+ + NADPH + O2 → Acetyl-CoA + Hydrogen peroxide + NADH + NADP+ + Octanoyl-CoA (n-C8:0CoA) in the peroxisome. Beta oxidation of long chain fatty acid, no gene assigned.
- L-Carnitine + Octanoyl-CoA (n-C8:0CoA) → Octanoyl carnitine + CoA in the peroxisome. Octanoyl-CoA:L-carnitine O-octanoyltransferase EC:2.3.1.137, no gene assigned.
- CoA + H2O + NAD+ + O2 + Octanoyl-CoA (n-C8:0CoA) → Acetyl-CoA + Hydrogen peroxide + H+ + Hexanoyl-CoA (n-C6:0CoA) + NADH in the peroxisome. Fatty Acid Beta Oxidation (C8->C6), Peroxisomal, no gene assigned.
- CoA + H2O + Hexanoyl-CoA (n-C6:0CoA) + NAD+ + O2 → Acetyl-CoA + Butanoyl-CoA + Hydrogen peroxide + H+ + NADH in the peroxisome. Fatty Acid Beta Oxidation (C6->C4), Peroxisomal, no gene assigned.
- Butanoyl-CoA + O2 → Crotonoyl-CoA + Hydrogen peroxide in the peroxisome. Acyl Coenzyme A Oxidase, no gene assigned.
- H2O + Hexanoyl-CoA (n-C6:0CoA) → CoA + H+ + Hexanoate (n-C6:0) in the peroxisome. Acylcoa Hydrolase, Peroxisome, no gene assigned.
- Hexanoyl-CoA (n-C6:0CoA) + O2 → Hydrogen peroxide + Trans-Hex-2-enoyl-CoA in the peroxisome. Acyl Coenzyme A Oxidase, no gene assigned.
- CoA + H2O + Trans-Hex-2-enoyl-CoA + NAD+ → Acetyl-CoA + Butanoyl-CoA + H+ + NADH in the peroxisome. Fatty Acid Beta Oxidation (C6:1->C4:0), Peroxisomal, no gene assigned.
- H2O + Trans-Hex-2-enoyl-CoA → 3S-Hydroxy-Hexanoyl Coenzyme A in the peroxisome. Enoyl Coenzyme A Hydratase, no gene assigned.
- 3S-Hydroxy-Hexanoyl Coenzyme A + NAD+ → 3-Oxo-Hexanoyl Coenzyme A + H+ + NADH in the peroxisome. 3-Hydroxyacyl Coenzyme A Dehydrogenase, no gene assigned.
- 3-Oxo-Hexanoyl Coenzyme A + CoA → Acetyl-CoA + Butanoyl-CoA in the peroxisome. Acetyl Coenzyme A C-Acyltransferase, no gene assigned.
- O2 + Octanoyl-CoA (n-C8:0CoA) → (2E)-Octenoyl Coenzyme A + Hydrogen peroxide in the peroxisome. Acyl Coenzyme A Oxidase, no gene assigned.
- (2E)-Octenoyl Coenzyme A + H2O → 3S-Hydroxy-Octanoyl Coenzyme A in the peroxisome. Enoyl Coenzyme A Hydratase, no gene assigned.
- 3S-Hydroxy-Octanoyl Coenzyme A + NAD+ → 3-Oxo-Octanoyl Coenzyme A + H+ + NADH in the peroxisome. 3-Hydroxyacyl Coenzyme A Dehydrogenase, no gene assigned.
- 3-Oxo-Octanoyl Coenzyme A + CoA → Acetyl-CoA + Hexanoyl-CoA (n-C6:0CoA) in the peroxisome. Acetyl Coenzyme A C-Acyltransferase, no gene assigned.
- C20:4-CoA + O2 → 2-Trans-Cis,Cis,Cis,Cis-4,8,11,14-Eicosapentaenoyl Coenzyme A + Hydrogen peroxide in the peroxisome. Acyl Coenzyme A Oxidase, no gene assigned.
- 2-Trans-Cis,Cis,Cis,Cis-4,8,11,14-Eicosapentaenoyl Coenzyme A + H+ + NADPH → Trans-3-Cis-8,11,14-Eicosatetraenoyl Coenzyme A + NADP+ in the peroxisome. 2,4-Dienoyl Coenzyme A Reductase (NADPH), no gene assigned.
- C20:4-CoA + L-Carnitine → C20:4 carnitine + CoA in the peroxisome. Palmitoyl-CoA:L-carnitine O-palmitoyltransferase Fatty acid metabolism EC:2.3.1.21, no gene assigned.
- Malonyl-Carnitin + CoA → L-Carnitine + Malonyl CoA C24H33N7O19P3S in the peroxisome. Palmitoyl-CoA:L-carnitine O-palmitoyltransferase Fatty acid metabolism EC:2.3.1.21, no gene assigned.
- Adipoyl-CoA; 5-Carboxypentanoyl-CoA + L-Carnitine → Adipoyl carnitine; 5-Carboxypentanoyl carnitine + CoA in the peroxisome. Production of adipoyl carnitine, no gene assigned.
- Adipoyl carnitine; 5-Carboxypentanoyl carnitine [peroxisome] → Adipoyl carnitine; 5-Carboxypentanoyl carnitine [cytosol]. Transport of adipoyl carnitine into cytosol, no gene assigned.
- L-Carnitine + Sebacoyl Coenzyme A → Sebacoyl carnitine; decanedioyl carnitin + CoA in the peroxisome. Production of sebacoyl carnitine, no gene assigned.
- Sebacoyl carnitine; decanedioyl carnitin [peroxisome] → Sebacoyl carnitine; decanedioyl carnitin [cytosol]. Transport of sebacoyl carnitine into cytosol, no gene assigned.
- Dodecanedioyl Coenzyme A + L-Carnitine → Dodecanedioyl Carnitine + CoA in the peroxisome. Production of Dodecanedioyl Carnitine, no gene assigned.
- Dodecanedioyl Carnitine [peroxisome] → Dodecanedioyl Carnitine [cytosol]. Transport of Dodecanedioyl Carnitine into Cytosol, no gene assigned.
- L-Carnitine + Suberyl-CoA; octadioyl-CoA → Suberyl carnitine; octanedioyl carnitine + CoA in the peroxisome. Production of suberyl carnitine, no gene assigned.
- Suberyl carnitine; octanedioyl carnitine [peroxisome] → Suberyl carnitine; octanedioyl carnitine [cytosol]. Transport of suberyl carnitine into cytosol, no gene assigned.
- L-Carnitine + Succinyl-CoA → Succinyl carnitine + CoA in the peroxisome. Production of succinyl carnitine, no gene assigned.
- Succinyl carnitine [peroxisome] → Succinyl carnitine [cytosol]. Transport of succinyl carnitine into cytosol, no gene assigned.
- L-Carnitine + Palmitoyl-CoA (n-C16:0CoA) → CoA + L-Palmitoylcarnitine in the peroxisome. Palmitoyl-CoA:L-carnitine O-palmitoyltransferase Fatty acid metabolism EC:2.3.1.21, no gene assigned.
- L-Carnitine + Linoleic coenzyme A → CoA + Linoleyl carnitine in the peroxisome. Palmitoyl-CoA:L-carnitine O-palmitoyltransferase Fatty acid metabolism EC:2.3.1.21, no gene assigned.
- Octanoyl carnitine + CoA → L-Carnitine + Octanoyl-CoA (n-C8:0CoA) in the mitochondrion. Octanoyl-CoA:L-carnitine O-octanoyltransferase EC:2.3.1.137, no gene assigned.
- ATP C10H12N5O13P3 + CoA + Hexadecenoate (n-C16:1) → AMP C10H12N5O7P + Trans-Hexadec-2-enoyl-CoA + Diphosphate in the endoplasmic reticulum. EC:6.2.1.3, no gene assigned.
- ATP C10H12N5O13P3 + CoA + Octadecenoate (n-C18:1) → AMP C10H12N5O7P + Octadecenoyl-CoA (n-C18:1CoA) + Diphosphate in the endoplasmic reticulum. EC:6.2.1.3, no gene assigned.
- ATP C10H12N5O13P3 + CoA + Linoleic acid (all cis C18:2) n-6 → AMP C10H12N5O7P + Linoleic coenzyme A + Diphosphate in the endoplasmic reticulum. EC:6.2.1.3, no gene assigned.
- L-Carnitine + Linoleic coenzyme A → CoA + Linoleyl carnitine in the endoplasmic reticulum. Palmitoyl-CoA:L-carnitine O-palmitoyltransferase Fatty acid metabolism EC:2.3.1.21, no gene assigned.
- Arachidonic acid + ATP C10H12N5O13P3 + CoA → AMP C10H12N5O7P + C20:4-CoA + Diphosphate in the endoplasmic reticulum. EC:6.2.1.3 (EC 6.2.1.15), no gene assigned.
- C20:4-CoA + L-Carnitine → C20:4 carnitine + CoA in the endoplasmic reticulum. Palmitoyl-CoA:L-carnitine O-palmitoyltransferase Fatty acid metabolism EC:2.3.1.21, no gene assigned.
- ATP C10H12N5O13P3 + CoA + Hexadecenoate (n-C16:1) → AMP C10H12N5O7P + Hexadecenoyl-CoA (n-C16:1CoA) + Diphosphate in the endoplasmic reticulum. EC:6.2.1.3, no gene assigned.
- L-Carnitine + Hexadecenoyl-CoA (n-C16:1CoA) → CoA + Hexadecenoyl carnitine in the endoplasmic reticulum. Palmitoyl-CoA:L-carnitine O-palmitoyltransferase Fatty acid metabolism EC:2.3.1.21, no gene assigned.
- ATP C10H12N5O13P3 + CoA + Vaccenic acid → AMP C10H12N5O7P + 11-Octadecenoyl Coenzyme A + Diphosphate in the cytosol. Fatty-Acid- Coenzyme A Ligase, no gene assigned.
- ATP C10H12N5O13P3 + CoA + Lignoceric acid → AMP C10H12N5O7P + Diphosphate + Tetracosanoyl CoA n C240CoA C45H78N7O17P3S in the cytosol. Fatty-Acid- Coenzyme A Ligase, no gene assigned.
- CoA + H2O + Hexacosanoyl CoA n C260CoA C47H82N7O17P3S + NAD+ + O2 → Acetyl-CoA + Hydrogen peroxide + H+ + NADH + Tetracosanoyl CoA n C240CoA C45H78N7O17P3S in the peroxisome. Beta Oxidation of Long Chain Fatty Acid, no gene assigned.
- 2 CoA + 2 H2O + 2 NAD+ + 2 O2 + Tetracosanoyl CoA n C240CoA C45H78N7O17P3S → 2 Acetyl-CoA + Arachidyl coenzyme A + 2 Hydrogen peroxide + 2 H+ + 2 NADH in the peroxisome. Beta Oxidation of Long Chain Fatty Acid, no gene assigned.
- Arachidyl coenzyme A + O2 → Trans-eicos-2-enoyl-CoA + Hydrogen peroxide in the peroxisome. Acyl Coenzyme A Oxidase, no gene assigned.
- Trans-eicos-2-enoyl-CoA + H2O → 3-hydroxyeicosanoyl-CoA (4-) in the peroxisome. Enoyl Coenzyme A Hydratase, no gene assigned.
- 3-hydroxyeicosanoyl-CoA (4-) + NAD+ → 3-oxoicosanoyl-CoA(4-) + H+ + NADH in the peroxisome. 3-Hydroxyacyl Coenzyme A Dehydrogenase, no gene assigned.
- 3-oxoicosanoyl-CoA(4-) + CoA → Acetyl-CoA + Stearoyl-CoA (n-C18:0CoA) in the peroxisome. Acetyl Coenzyme A C-Acyltransferase, no gene assigned.
- CoA + H2O + NAD+ + O2 + Tetracosanoyl CoA n C240CoA C45H78N7O17P3S → Acetyl-CoA + Docosanoyl Coenzyme A + Hydrogen peroxide + H+ + NADH in the peroxisome. Fatty Acid Beta Oxidation (C24->C22), Peroxisomal, no gene assigned.
- CoA + Docosanoyl Coenzyme A + H2O + NAD+ + O2 → Acetyl-CoA + Arachidyl coenzyme A + Hydrogen peroxide + H+ + NADH in the peroxisome. Fatty Acid Beta Oxidation (C22->C20), Peroxisomal, no gene assigned.
- Docosanoyl Coenzyme A + O2 → Trans-docos-2-enoyl-CoA + Hydrogen peroxide in the peroxisome. Acyl Coenzyme A Oxidase, no gene assigned.
- Trans-docos-2-enoyl-CoA + H2O → 3-hydroxydocosanoyl-CoA (4-) in the peroxisome. Enoyl Coenzyme A Hydratase, no gene assigned.
- 3-hydroxydocosanoyl-CoA (4-) + NAD+ → 3-oxodocosanoyl-CoA(4-) + H+ + NADH in the peroxisome. 3-Hydroxyacyl Coenzyme A Dehydrogenase, no gene assigned.

Subsystem: Fatty acid oxidation